AGORA2 Escherichia coli KTE77: Sulfur metabolism
Organism: Escherichia coli KTE77
13 reactions and 20 genes.

1. S-Alkyl-L-cysteine S-oxide alkyl-sulfenate-lyase (ACOASL)
   S-Alkyl-L-cysteine S-oxide <-> 2-aminoacrylic acid + Alkyl sulfenate  (cytosol)
   Genes: A1UQ_RS04825

2. Adenosine phosphosulfate reductase (Menaquinol) (APSRmq), EC 1.8.4.8
   Menaquinol 8 + Phosphoadenosine phosphosulfate -> 2 H+ + Menaquinone 8 + adenosine 3,5-bismonophosphate(4-) + Sulfite  (cytosol)
   Genes: 1182684.3.3325_12.peg

3. sulfite reductase (NADPH2) (SULRi), EC 1.8.1.2
   5 H+ + 3 NADPH + Sulfite -> 3 H2O + Hydrogen sulfide + 3 NADP+  (cytosol)
   Genes: 1182684.3.3326_14.peg or 1182684.3.3327_15.peg

4. Thiosulfate thiol sulfurtransferase (TSULST)
   2 Reduced glutathione + thiosulfate(2-) <-> Oxidized glutathione + Hydrogen sulfide + Sulfite  (cytosol)
   Genes: WP_000577988.1
   MetaNetX MNXR84885

5. Thiosulfate Sulfurtransferase (THSFST), EC 2.8.1.1
   hydrogen cyanide + thiosulfate(2-) <-> H+ + Sulfite + thiocyanate  (cytosol)
   Genes: A1UQ_RS02825
   MetaNetX MNXR68599

6. thiol-containing-reductant:hydroperoxide oxidoreductase (H2O2OR)
   2 Aryl thiol + Hydroperoxide <-> H2O + alcohol + Oxidized thiol-containing reductant (R-S-S-R)  (cytosol)
   Genes: WP_001068682.1

7. S-Methyl-3-phospho-1-thio-D-glycerate phosphohydrolase (MPTGPH)
   H2O + S-Methyl-3-phospho-1-thio-D-glycerate <-> H+ + S-Methyl-1-thio-D-glycerate + phosphate  (cytosol)
   Genes: WP_001031729.1 or A1UQ_RS03020

8. Sulfoacetaldehyde acetyltransferase (SACALDACT), EC 2.3.3.15
   phosphate + Sulfoacetaldehyde -> Acetyl phosphate + H+ + Sulfite  (cytosol)
   Genes: WP_001285927.1 or A1UQ_RS18225

9. Sulfate adenyltransferase (SADT2), EC 2.7.7.4
   ATP + GTP + H2O + sulfate -> 5-adenylyl sulfate(2-) + GDP + phosphate + Diphosphate  (cytosol)
   Genes: (A1UQ_RS06135 or WP_000372108.1) and A1UQ_RS06140
   MetaNetX MNXR69878

10. Taurine dioxygenase (TAUDO), EC 1.14.11.17
   2-Oxoglutarate + O2 + Taurine -> Aminoacetaldehyde + CO2 + H+ + Sulfite + Succinate  (cytosol)
   Genes: A1UQ_RS18070
   MetaNetX MNXR69939

11. FMN-dependent monooxygenase taurine (TFMO2)
   Reduced FMN + O2 + Taurine -> Aminoacetaldehyde + FMN + H2O + H+ + Sulfite  (cytosol)
   Genes: A1UQ_RS15205 or WP_000056006.1
   MetaNetX MNXR82821

12. AMP,sulfite:thioredoxin-disulfide oxidoreductase(adenosine-5-phosphosulfate-forming) (PAAMOR), EC 1.8.4.10
   H2O + Phosphoadenosine phosphosulfate + Reduced thioredoxin -> AMP + 2 H+ + phosphate + Sulfite + Oxidized thioredoxin  (cytosol)
   Genes: unknown gene and A1UQ_RS06115
   MetaNetX MNXR81713

13. Thioredoxin reductase (EC 1.8.1.9) (TRDRr)
   H+ + NADPH + Oxidized thioredoxin <-> NADP+ + Reduced thioredoxin  (cytosol)
   Genes: A1UQ_RS15440 or WP_000537418.1
   MetaNetX MNXR84310